glycine betaine degradation III in an organism or community that the file does not name
Subsystem of GCA_002925905.1 (dienerlab/2026_strain_course), a genome-scale metabolic model of an organism or community that the file does not name. It holds 4 reactions and 2 genes.

reaction | equation | compartment | EC | gene rule | PMID
2-iminopropanoate deaminase | H2O + 2-iminiopropanoate → NH3 + Pyruvate | cytosol | 3.5.99.10 | - | -
L-serine ammonia-lyase | L-Serine → NH3 + Pyruvate | cytosol | 4.3.1.19 | PRDB01000001_1_383 | -
5,10-Methylenetetrahydrofolate:glycine hydroxymethyltransferase | H2O + Glycine + 5-10-Methylenetetrahydrofolate ⇌ L-Serine + Tetrahydrofolate | cytosol | 2.1.2.1 | PRDB01000014_1_37 | -
5,10-methylenetetrahydromethanopterin:glycine hydroxymethyltransferase | L-Serine + H4MPT → H2O + Glycine + 5,10-Methylenetetrahydromethanopterin | cytosol | 2.1.2.1 | PRDB01000014_1_37 | - Closed in the default model.

Genes: PRDB01000001_1_383, PRDB01000014_1_37